AGORA2 Streptococcus pneumoniae GA18068, a genome-scale metabolic model of Streptococcus pneumoniae GA18068: subsystems with one or two reactions

Benzoate degradation
1. 4-oxalocrotonate tautomerase (2HMCOXT), EC 5.3.2.6
   2-Hydroxymuconate <-> 4-Oxalocrotonate  (cytosol)
   Genes: CN40_RS08055

Butanoate metabolism
1. acetolactate decarboxylase (ACLDC), EC 4.1.1.5
   (S)-2-Acetolactate + H+ -> (R)-Acetoin + CO2  (cytosol)
   Genes: CN40_RS09755
2. acetoin dehydrogenase complex (ACTNDH), EC 2.3.1.190
   (R)-Acetoin + CoA + NAD+ <-> Acetaldehyde + Acetyl-CoA + H+ + NADH  (cytosol)
   Genes: CN40_RS08695 and CN40_RS08700 and CN40_RS08710 and CN40_RS08705

Fatty acid oxidation
1. Acetyl Coenzyme A Acp Transacylase (ACOATA), EC 2.3.1.38
   acyl carrier protein + Acetyl-CoA <-> Acetyl-ACP + CoA  (cytosol)
   Genes: CN40_RS05220 and CN40_RS05195
2. Malonyl Coenzyme A-Acp Transacylase (MCOATA), EC 2.3.1.85
   acyl carrier protein + Malonyl-CoA <-> CoA + Malonyl-[acyl-carrier protein]  (cytosol)
   Genes: CN40_RS05210

Ascorbate and aldarate metabolism
1. L-ascorbate 6-phosphate lactonase (ASCBPL), EC 3.1.1.-
   L-ascorbate-6-phosphate + H2O -> 3-keto-L-gulonate-6-phosphate + H+  (cytosol)
   Genes: CN40_RS13025

Beta-alanine metabolism
1. Aspartate 1-Decarboxylase (ASP1DC), EC 4.1.1.11, 4.1.1.15
   L-aspartate + H+ -> beta-alanine + CO2  (cytosol)

Biotin metabolism
1. biotin-carboxyl-carrier-protein:carbon-dioxide ligase (ADP-forming) (BTNCLi)
   Holocarboxylase (biotin covalent bound to Lys residue of apoC) + ATP + Bicarbonate -> ADP + Carboxybiotin-carboxyl-carrier protein + H+ + phosphate  (cytosol)
   Genes: CN40_RS05225 and unknown gene and CN40_RS12215 and CN40_RS05235

Citric acid cycle
1. fumarate reductase (FRD3), EC 1.3.99.1
   2-Demethylmenaquinol 8 + Fumarate -> 2-Demethylmenaquinone 8 + Succinate  (cytosol)
2. fumarate reductase (FRD7), EC 1.3.99.1
   Fumarate + Ubiquinol-8 -> Ubiquinone-8 + Succinate  (cytosol)

Lipopolysaccharide biosynthesis
1. Glucosyltransferase IV, reversible (GLCTR4r), EC 2.4.1.-
   phosphate + Sucrose <-> D-Fructose + D-Glucose 1-phosphate  (cytosol)
   Genes: CN40_RS12185

tRNA Charging
1. glutamyl-tRNA reductase (GLUTRR), EC 1.2.1.70
   L-Glutamyl-tRNA(Glu) + H+ + NADPH -> L-Glutamate 1-semialdehyde + NADP+ + tRNA (Glu)  (cytosol)
2. Glutamyl-tRNA synthetase (GLUTRS), EC 6.1.1.17
   ATP + L-glutamate + tRNA (Glu) -> AMP + L-Glutamyl-tRNA(Glu) + Diphosphate  (cytosol)
   Genes: CN40_RS13300

Miscellaneous
1. Carboxylic Acid Dissociation (H2CO3D), EC 4.2.1.1
   CO2 + H2O <-> H+ + Bicarbonate  (cytosol)
   Genes: CN40_RS03285

Biosynthesis of siderophore group nonribosomal peptides
1. isochorismatase (ICHORT), EC 3.3.2.1
   H2O + Isochorismate -> 2,3-Dihydro-2,3-dihydroxybenzoate + Pyruvate  (cytosol)
   Genes: CN40_RS11435

Glyoxylate and dicarboxylate metabolism
1. Phosphoglycolate Phosphatase (PGLYCP), EC 3.1.3.18
   2-phosphonatoglycolate(3-) + H2O -> glycolate + phosphate  (cytosol)
   Genes: CN40_RS03655

Oxidative phosphorylation
1. Inorganic Diphosphatase (PPA), EC 3.6.1.1
   H2O + Diphosphate -> H+ + 2 phosphate  (cytosol)
   Genes: CN40_RS10445

Lipoate metabolism
1. RE1944 (RE1944C), EC 2.3.1.65
   ATP + Lipoate <-> lipoyl-AMP(1-) + Diphosphate  (cytosol)
   Genes: CN40_RS08690

ROS detoxification
1. Superoxide Dismutase (SPODM), EC 1.15.1.1
   2 H+ + 2 superoxide -> Hydrogen peroxide + O2  (cytosol)
   Genes: CN40_RS06805
2. hydrogen peroxide reductase (thioredoxin) (THIORDXi), EC 1.11.1.7
   Hydrogen peroxide + Reduced thioredoxin -> 2 H2O + Oxidized thioredoxin  (cytosol)
   Genes: CN40_RS11595

Others
1. Peptide-methionine thioredoxin-disulfide S-oxidoreductase (TRDOXOX)
   H2O + Peptide-L-methionine + Oxidized thioredoxin <-> Peptide-L-methionine (R)-S-oxide + Reduced thioredoxin  (cytosol)
   Genes: CN40_RS06325 or CN40_RS09585

Sulfur metabolism
1. Thioredoxin reductase (EC 1.8.1.9) (TRDRr)
   H+ + NADPH + Oxidized thioredoxin <-> NADP+ + Reduced thioredoxin  (cytosol)
   Genes: CN40_RS10070 or CN40_RS10595

Methane metabolism
1. D-Xylulose-5-phosphate:formaldehyde glycolaldehydetransferase (X5PGAT)
   formaldehyde + D-xylulose 5-phosphate(2-) <-> glycerone + Glyceraldehyde 3-phosphate  (cytosol)

Unassigned
1. ATP:(R)-Glycerate 3-Phosphotransferase Ec:2.7.1.31 (r0339)
   ATP + D-glycerate -> 3-Phospho-D-glycerate + ADP + H+  (cytosol)
   Genes: CN40_RS08555 or CN40_RS11495 or CN40_RS05865